One subsystem of blankName (saracardoso/Metabolic_Models), a genome-scale metabolic model of Homo sapiens: 106 reactions and 109 genes.

1. MAR03940, EC 1.14.16.1
   O2 + phenylalanine + tetrahydrobiopterin => dihydrobiopterin + H2O + tyrosine  (cytosol)
   Genes: PAH
   Evidence: PMID 3298976, 4074362 Closed in the default model.

2. MAR06728, EC 1.14.16.2
   O2 + tetrahydrobiopterin + tyrosine => dihydrobiopterin + H2O + L-dopa  (cytosol)
   Genes: TH Closed in the default model.

3. MAR06730, EC 2.1.1.6
   L-dopa + SAM => 3-O-methyldopa + H+ + SAH  (cytosol)
   Genes: COMT or LRRC51 or TOMT
   Evidence: PMID 12075857 Closed in the default model.

4. MAR06731, EC 4.1.1.28
   H+ + L-dopa => CO2 + dopamine  (cytosol)
   Genes: DDC Closed in the default model.

5. MAR06734
   H2O + salsolinol <=> acetaldehyde + dopamine  (cytosol)
   Evidence: PMID 8891913, 10556560, 8891913, 10556560, 8891913, 10556560

6. MAR06765
   3-methoxytyramine + acetaldehyde => H2O + N-methylsalsolinol  (cytosol)
   Evidence: PMID 8891913, 10556560, 8891913, 8891913, 10556560, 10556560 Closed in the default model.

7. MAR06741, EC 1.14.17.1
   ascorbate + dopamine + O2 => dehydroascorbic acid + H2O + noradrenaline  (cytosol)
   Genes: DBH Closed in the default model.

8. MAR06742
   4,6,7-trihydroxy-1,2,3,4-tetrahydroisoquinoline + H2O <=> formaldehyde + noradrenaline  (cytosol)
   Evidence: PMID 8891913

9. MAR06743, EC 2.1.1.28
   noradrenaline + SAM => adrenaline + H+ + SAH  (cytosol)
   Genes: PNMT

10. MAR06745, EC 1.4.3.4
   adrenaline + H2O + O2 => 3,4-dihydroxymandelaldehyde + H2O2 + methylamine  (cytosol)
   Genes: MAOB or MAOA

11. MAR06753, EC 1.2.1.5
   3,4-dihydroxymandelaldehyde + H2O + NAD+ => 3,4-dihydroxymandelate + 2 H+ + NADH  (cytosol)
   Genes: ALDH3B1 or ALDH3A1 or ALDH3B2 or ALDH1A3
   Evidence: PMID 10424772, 11958479, 3466164 Closed in the default model.

12. MAR06755, EC 2.1.1.6
   3,4-dihydroxymandelate + SAM <=> H+ + SAH + vanillylmandelate  (cytosol)
   Genes: COMT or LRRC51 or TOMT

13. MAR06754, EC 1.2.1.5
   3,4-dihydroxymandelaldehyde + H2O + NADP+ => 3,4-dihydroxymandelate + 2 H+ + NADPH  (cytosol)
   Genes: ALDH3B1 or ALDH3A1 or ALDH3B2 or ALDH1A3
   Evidence: PMID 11790142, 12604221

14. MAR06756, EC 1.1.1.1
   3,4-dihydroxymandelaldehyde + H+ + NADH <=> 3,4-dihydroxyphenylethyleneglycol + NAD+  (cytosol)
   Genes: ADHFE1 or ADH6 or ADH1A or ADH7 or ADH1B or ADH5 or ADH4 or ADH1C

15. MAR06746, EC 2.1.1.6
   adrenaline + SAM => H+ + L-metanephrine + SAH  (cytosol)
   Genes: COMT or LRRC51 or TOMT

16. MAR06747, EC 1.4.3.4
   H2O + L-metanephrine + O2 => 3-methoxy-4-hydroxyphenylglycolaldehyde + H2O2 + methylamine  (cytosol)
   Genes: MAOB or MAOA Closed in the default model.

17. MAR06748, EC 1.2.1.5
   3-methoxy-4-hydroxyphenylglycolaldehyde + H2O + NAD+ => 2 H+ + NADH + vanillylmandelate  (cytosol)
   Genes: ALDH3B1 or ALDH3A1 or ALDH3B2 or ALDH1A3
   Evidence: PMID 17379813, 18621017 Closed in the default model.

18. MAR06749, EC 1.2.1.5
   3-methoxy-4-hydroxyphenylglycolaldehyde + H2O + NADP+ => 2 H+ + NADPH + vanillylmandelate  (cytosol)
   Genes: ALDH3B1 or ALDH3A1 or ALDH3B2 or ALDH1A3
   Evidence: PMID 17379813, 18621017 Closed in the default model.

19. MAR06750, EC 2.1.1.6
   noradrenaline + SAM => H+ + normetanephrine + SAH  (cytosol)
   Genes: COMT or LRRC51 or TOMT

20. MAR06751, EC 1.4.3.4
   H2O + normetanephrine + O2 => 3-methoxy-4-hydroxyphenylglycolaldehyde + H+ + H2O2 + NH3  (cytosol)
   Genes: MAOB or MAOA Closed in the default model.

21. MAR06752, EC 1.4.3.4
   H2O + noradrenaline + O2 => 3,4-dihydroxymandelaldehyde + H+ + H2O2 + NH3  (cytosol)
   Genes: MAOB or MAOA

22. MAR06758, EC 1.4.3.4, 1.4.3.6, 1.4.3.21, 1.4.3.22
   dopamine + H2O + O2 => 3,4-dihydroxyphenylacetaldehyde + H+ + H2O2 + NH3  (cytosol)
   Genes: AOC1 or MAOB or AOC3 or AOC2 or MAOA

23. MAR06760, EC 1.2.1.5
   3,4-dihydroxyphenylacetaldehyde + H2O + NAD+ => 3,4-dihydroxyphenylacetate + 2 H+ + NADH  (cytosol)
   Genes: ALDH3B1 or ALDH3A1 or ALDH3B2 or ALDH1A3

24. MAR06762, EC 2.1.1.6
   3,4-dihydroxyphenylacetate + SAM => H+ + homovanillate + SAH  (cytosol)
   Genes: COMT or LRRC51 or TOMT

25. MAR06761, EC 1.2.1.5
   3,4-dihydroxyphenylacetaldehyde + H2O + NADP+ => 3,4-dihydroxyphenylacetate + 2 H+ + NADPH  (cytosol)
   Genes: ALDH3B1 or ALDH3A1 or ALDH3B2 or ALDH1A3 Closed in the default model.

26. MAR06763, EC 2.1.1.6
   dopamine + SAM => 3-methoxytyramine + H+ + SAH  (cytosol)
   Genes: COMT or LRRC51 or TOMT

27. MAR06764, EC 1.4.3.4
   3-methoxytyramine + H2O + O2 => 3-methoxy-4-hydroxyphenylacetaldehyde + H+ + H2O2 + NH3  (cytosol)
   Genes: MAOB or MAOA Closed in the default model.

28. MAR06766, EC 1.2.1.5
   3-methoxy-4-hydroxyphenylacetaldehyde + H2O + NAD+ => 2 H+ + homovanillate + NADH  (cytosol)
   Genes: ALDH3B1 or ALDH3A1 or ALDH3B2 or ALDH1A3
   Evidence: PMID 17379813, 18621017 Closed in the default model.

29. MAR06767, EC 1.2.1.5
   3-methoxy-4-hydroxyphenylacetaldehyde + H2O + NADP+ => 2 H+ + homovanillate + NADPH  (cytosol)
   Genes: ALDH3B1 or ALDH3A1 or ALDH3B2 or ALDH1A3
   Evidence: PMID 1898068 Closed in the default model.

30. MAR06808, EC 1.11.1.7
   dopamine + H2O2 => dopamine-O-quinone + 2 H2O  (cytosol)
   Genes: PRDX6 or EPX or PXDN or PXDNL or LPO
   Evidence: PMID 9164836 Closed in the default model.

31. MAR06811, EC 2.5.1.18
   5-S-glutathionyl-dopamine <=> dopamine-O-quinone + GSH  (cytosol)
   Genes: MGST1 or GSTO2 or GSTP1 or MGST2 or GSTT2 or GSTZ1 or GSTT2B or GSTM1 or GSTM5 or GSTM3 or MGST3 or GSTO1 or HPGDS or GSTM4 or GSTA4 or GSTA3 or GSTA5 or GSTK1 or GSTM2 or GSTA1 or GSTA2
   Evidence: PMID 9164836, 10903891

32. MAR06813, EC 1.11.1.7, 1.11.1.8, 1.11.2.2
   dopamine-O-quinone + H2O2 => dopaminochrome + H+ + 2 H2O  (cytosol)
   Genes: MPO or TPO or PRDX6 or EPX or LPO Closed in the default model.

33. MAR06817, EC 1.6.5.5
   dopaminochrome + H+ + NADPH <=> leukoaminochrome + NADP+  (cytosol)
   Genes: CRYZ
   Evidence: PMID 9164836

34. MAR06883, EC 2.5.1.18
   5-S-glutathionyl-L-dopa <=> GSH + L-dopaquinone  (cytosol)
   Genes: MGST1 or GSTO2 or GSTP1 or MGST2 or GSTT2 or GSTZ1 or GSTT2B or GSTM1 or GSTM5 or GSTM3 or MGST3 or GSTO1 or HPGDS or GSTM4 or GSTA4 or GSTA3 or GSTA5 or GSTK1 or GSTM2 or GSTA1 or GSTA2
   Evidence: PMID 10903891, 10903891, 10903891, 10903891

35. MAR06876
   2-carboxy-2,3-dihydro-5,6-dihydroxyindole + L-dopaquinone => L-dopa + L-dopachrome  (cytosol)
   Evidence: PMID 11744399 Closed in the default model.

36. MAR06888, EC 5.3.3.12
   L-dopachrome => 5,6-dihydroxyindole-2-carboxylate  (cytosol)
   Genes: DCT Closed in the default model.

37. MAR06729, EC 1.14.18.1
   2 H+ + O2 + tyrosine => H2O + L-dopa  (cytosol)
   Genes: TYR Closed in the default model.

38. MAR06768, EC 2.6.1.1, 2.6.1.5, 2.6.1.57
   AKG + tyrosine => 4-hydroxyphenylpyruvate + glutamate  (cytosol)
   Genes: GOT1 or GOT2 or TAT
   Evidence: PMID 15865, 3207426, 4396841, 7719646, 7999802

39. MAR06772, EC 1.13.11.27
   4-hydroxyphenylpyruvate + O2 => CO2 + homogentisate  (cytosol)
   Genes: HPD
   Evidence: PMID 2014797, 3037254, 4627454 Closed in the default model.

40. MAR06774, EC 1.13.11.5
   homogentisate + O2 => 4-maleylacetoacetate + H+  (cytosol)
   Genes: HGD
   Evidence: PMID 7705358, 9244427

41. MAR06776, EC 5.2.1.2
   4-maleylacetoacetate => fumarylacetoacetate  (cytosol)
   Genes: GSTZ1

42. MAR06778, EC 3.7.1.2
   fumarylacetoacetate + H2O => acetoacetate + fumarate + H+  (cytosol)
   Genes: FAH
   Evidence: PMID 8364576

43. MAR06782, EC 1.1.1.222, 1.1.1.237
   4-hydroxyphenylpyruvate + H+ + NADH => 4-hydroxyphenyllactate + NAD+  (cytosol) Closed in the default model.

44. MAR06783
   4-hydroxyphenyllactate => 4-coumarate + H2O  (cytosol) Closed in the default model.

45. MAR06784, EC 6.2.1.12
   4-coumarate + ATP + CoA => 4-coumaroyl-CoA + AMP + PPi  (cytosol) Closed in the default model.

46. MAR06785
   4-coumaroyl-CoA + CoA + H2O + NAD+ => 4-hydroxybenzoyl-CoA + acetyl-CoA + H+ + NADH  (cytosol) Closed in the default model.

47. MAR06786, EC 3.1.2.23
   4-hydroxybenzoyl-CoA + H2O => 4-hydroxybenzoate + CoA + H+  (cytosol) Closed in the default model.

48. MAR04222, EC 2.6.1.7
   4-hydroxy-2-quinolinecarboxylic acid + glutamate + H2O <=> AKG + kynurenine  (cytosol)
   Genes: AADAT or KYAT3 or KYAT1
   Evidence: PMID 10756023, 10756023

49. MAR04244, EC 2.6.1.7
   3-hydroxy-L-kynurenine + AKG => 4-(2-amino-3-hydroxyphenyl)-2,4-dioxobutanoate + glutamate  (cytosol)
   Genes: AADAT or KYAT3 or KYAT1
   Evidence: PMID 1017797 Closed in the default model.

50. MAR04245
   4-(2-amino-3-hydroxyphenyl)-2,4-dioxobutanoate => H2O + xanthurenate  (cytosol)
   Evidence: PMID 18124509, 6027578 Closed in the default model.

51. MAR04246, EC 2.6.1.7
   3-hydroxy-L-kynurenine + AKG <=> glutamate + H2O + xanthurenate  (cytosol)
   Genes: AADAT or KYAT3 or KYAT1
   Evidence: PMID 10559215, 8908429

52. MAR06725, EC 2.6.1.1, 2.6.1.5, 2.6.1.57
   AKG + phenylalanine <=> glutamate + phenylpyruvate  (cytosol)
   Genes: GOT1 or GOT2 or TAT

53. MAR06726, EC 1.13.11.27
   O2 + phenylpyruvate => 2-hydroxyphenylacetate + CO2  (cytosol)
   Genes: HPD

54. MAR04224, EC 3.7.1.3
   H2O + kynurenine => alanine + anthranilate + H+  (cytosol)
   Genes: KYNU
   Evidence: PMID 12850267, 2243296, 2732805, 377059, 501446, 6027578, 6466295 Closed in the default model.

55. MAR06720
   2 H+ + kynurenine + UDP-glucuronate => 3-hydroxykynurenine-O-beta-D-glucoside + UDP  (cytosol)

56. MAR06721, EC 3.5.4.-
   3-hydroxykynurenine-O-beta-D-glucoside + NADH => 4-(2-amino-3-hydroxyphenyl)-4-oxobutanoic acid-O-glucoside + NAD+ + NH3  (cytosol)
   Evidence: PMID 10409626

57. MAR06770, EC 1.4.3.2
   H2O + O2 + tyrosine => 4-hydroxyphenylpyruvate + H+ + H2O2 + NH3  (cytosol)
   Genes: IL4I1
   Evidence: PMID 15865, 3207426, 4396841, 7719646, 7999802 Closed in the default model.

58. MAR06787, EC 4.1.1.28
   H+ + tyrosine => CO2 + tyramine  (cytosol)
   Genes: DDC

59. MAR06789, EC 1.4.3.4, 1.4.3.21
   H2O + O2 + tyramine => 4-hydroxyphenylacetaldehyde + H+ + H2O2 + NH3  (cytosol)
   Genes: AOC1 or MAOB or AOC3 or AOC2 or MAOA

60. MAR06790, EC 1.2.1.5
   4-hydroxyphenylacetaldehyde + H2O + NAD+ => 4-hydroxyphenylacetate + 2 H+ + NADH  (cytosol)
   Genes: ALDH3B1 or ALDH3A1 or ALDH3B2 or ALDH1A3 Closed in the default model.

61. MAR06791, EC 1.2.1.5
   4-hydroxyphenylacetaldehyde + H2O + NADP+ => 4-hydroxyphenylacetate + 2 H+ + NADPH  (cytosol)
   Genes: ALDH3B1 or ALDH3A1 or ALDH3B2 or ALDH1A3

62. MAR06874, EC 1.14.18.1
   O2 + tyrosine => H2O + L-dopaquinone  (cytosol)
   Genes: TYR Closed in the default model.

63. MAR04214, EC 1.13.11.11, 1.13.11.52
   O2 + tryptophan => L-formylkynurenine  (cytosol)
   Genes: IDO1 or TDO2 or IDO2
   Evidence: PMID 10564724, 446865, 7514170

64. MAR04216, EC 3.5.1.49, 3.5.1.9
   H2O + L-formylkynurenine => formate + H+ + kynurenine  (cytosol)
   Genes: AFMID

65. MAR04218, EC 3.7.1.3
   H2O + L-formylkynurenine => alanine + formylanthranilate + H+  (cytosol)
   Genes: KYNU
   Evidence: PMID 11354681, 162555, 17334708, 1772066

66. MAR04219, EC 3.5.1.9
   formylanthranilate + H2O => anthranilate + formate + H+  (cytosol)
   Genes: AFMID
   Evidence: PMID 4140137, 4190298

67. MAR04220, EC 1.14.13.9
   3-hydroxy-L-kynurenine + H2O + NADP+ => H+ + kynurenine + NADPH + O2  (cytosol)
   Genes: KMO Closed in the default model.

68. MAR04225, EC 3.7.1.3
   3-hydroxy-L-kynurenine + H2O => 3-hydroxyanthranilate + alanine  (cytosol)
   Genes: KYNU

69. MAR04231, EC 4.1.1.45
   2-amino-3-carboxymuconate semialdehyde + H+ => 2-aminomuconate semialdehyde + CO2  (cytosol)
   Genes: ACMSD
   Evidence: PMID 12140278

70. MAR04232
   2-aminomuconate semialdehyde <=> H+ + H2O + picolinic acid  (cytosol)
   Evidence: PMID 9291104

71. MAR04233, EC 1.2.1.32
   2-aminomuconate semialdehyde + H2O + NAD+ => 2-aminomuconate + 2 H+ + NADH  (cytosol) Closed in the default model.

72. MAR04235, EC 1.5.1.-
   2-aminomuconate + H2O + NADPH => 2-oxoadipate + NADP+ + NH3  (cytosol) Closed in the default model.

73. MAR04242, EC 1.3.8.6
   glutaryl-CoA + H+ + ubiquinone => CO2 + crotonyl-CoA + ubiquinol  (mitochondria)
   Genes: GCDH
   Evidence: PMID 3081514

74. MAR04243, EC 1.3.8.6
   FAD + glutaryl-CoA + H+ => CO2 + crotonyl-CoA + FADH2  (mitochondria)
   Genes: GCDH

75. MAR06707, EC 4.1.1.28
   H+ + tryptophan => CO2 + tryptamine  (cytosol)
   Genes: DDC

76. MAR06713, EC 1.4.3.4, 1.4.3.22
   H2O + O2 + tryptamine => H+ + H2O2 + indole-3-acetaldehyde + NH3  (cytosol)
   Genes: AOC1 or MAOB or MAOA

77. MAR06714, EC 1.2.1.3
   H2O + indole-3-acetaldehyde + NAD+ => 2 H+ + indoleacetate + NADH  (cytosol)
   Genes: ALDH3A2 or ALDH2 or ALDH1B1 or ALDH9A1 or ALDH7A1

78. MAR06716, EC 1.13.11.52
   5-hydroxy-L-tryptophan + O2 => 5-hydroxy-N-formylkynurenine  (cytosol)
   Genes: IDO1 or IDO2

79. MAR06717, EC 3.5.1.9
   5-hydroxy-N-formylkynurenine + H2O => 5-hydroxykynurenine + formate + H+  (cytosol)
   Genes: AFMID

80. MAR06718, EC 4.1.1.28
   5-hydroxykynurenine + H+ => 5-hydroxykynurenamine + CO2  (cytosol)
   Genes: DDC

81. MAR06719, EC 1.4.3.4
   5-hydroxykynurenamine + O2 => 4,6-dihydroxyquinoline + H+ + H2O2 + NH3  (cytosol)
   Genes: MAOB or MAOA

82. MAR06736, EC 2.1.1.6
   salsolinol + SAM => H+ + N-methylsalsolinol + SAH  (cytosol)
   Genes: COMT or LRRC51 or TOMT
   Evidence: PMID 10556560, 8891913, 10556560, 8891913, 10556560, 8891913, 10556560, 8891913 Closed in the default model.

83. MAR06738
   H2O + salsolinol-1-carboxylate => dopamine + pyruvate  (cytosol)
   Evidence: PMID 10556560, 10556560, 8891914, 8891914, 8891914, 10556560 Closed in the default model.

84. MAR06740, EC 4.1.1.28
   salsolinol-1-carboxylate => 1,2-dehydrosalsolinol + CO2 + 2 H+  (cytosol)
   Genes: DDC
   Evidence: PMID 10556560, 8891913, 10556560, 8891913, 10556560, 8891913, 10556560, 8891913 Closed in the default model.

85. MAR06807
   6,7-dihydroxy-1,2,3,4-tetrahydroisoquinoline + H2O => dopamine + formaldehyde  (cytosol)
   Evidence: PMID 8891913 Closed in the default model.

86. MAR06849, EC 1.97.1.10
   3,5-diiodo-L-thyronine + NADPH <=> 3-monoiodo-L-thyronine + iodide + NADP+  (endoplasmic reticulum)
   Genes: DIO2 or DIO1

87. MAR06841, EC 1.97.1.10
   3,5-diiodo-L-thyronine + iodide + NADP+ <=> NADPH + triiodothyronine  (endoplasmic reticulum)
   Genes: DIO2 or DIO1

88. MAR06875
   2-carboxy-2,3-dihydro-5,6-dihydroxyindole + H+ => L-dopaquinone  (cytosol)
   Evidence: PMID 11744399 Closed in the default model.

89. MAR06877
   5-S-cysteinyldopa => cysteine + L-dopaquinone  (cytosol)
   Evidence: PMID 8931873, 8819121, 8819121, 8931873, 8819121, 8931873 Closed in the default model.

90. MAR07628, EC 1.11.1.7
   O2 + phenylalanine => 2-phenylacetamide + CO2 + H2O  (cytosol)
   Genes: PRDX6 or EPX or PXDN or PXDNL or LPO

91. MAR07756, EC 3.5.1.4
   2-phenylacetamide + H2O => H+ + NH3 + phenylacetate  (cytosol)
   Genes: FAAH2

92. MAR08794
   ATP + CoA + phenylacetate => AMP + phenylacetyl-CoA + PPi  (cytosol)

93. MAR08795
   glutamine + phenylacetyl-CoA => CoA + phenylacetylglutamine  (cytosol)

94. MAR08796, EC 2.3.1.13
   glycine + phenylacetyl-CoA => CoA + H+ + phenylacetylglycine  (cytosol)
   Genes: GLYAT Closed in the default model.

95. MAR08539, EC 1.14.16.1
   O2 + phenylalanine + tetrahydrobiopterin => 4alpha-hydroxytetrahydrobiopterin + tyrosine  (cytosol)
   Genes: PAH Closed in the default model.

96. MAR06826, EC 1.97.1.10, 1.97.1.11
   3,3-diiodo-L-thyronine + iodide + NADP+ => NADPH + triiodothyronine  (cytosol)
   Genes: DIO3 or DIO2 or DIO1 Closed in the default model.

97. MAR06854, EC 1.97.1.10
   iodide + NADP+ + triiodothyronine <=> NADPH + thyroxine  (cytosol)
   Genes: DIO2 or DIO1

98. MAR06829, EC 2.8.2.-
   3,3-diiodo-L-thyronine + PAPS => 3,3-diiodo-L-thyronine-4-O-sulfate + H+ + PAP  (cytosol)
   Genes: NDST1 or UST or CHST10 or CHST8 or SULT4A1 or CHST5 or HS6ST1 or NDST4 or CHST4 or CHST7 or HS2ST1 or CHST9 or GAL3ST2 or NDST3 or NDST2 or HS6ST2 or SULT1B1 or CHST2 or GAL3ST3 or CHST6 or HS6ST3 or GAL3ST4 or SULT1C4 or SULT1C2
   Evidence: PMID 10199779, 9463486, 8767510, 11397879, 12039030

99. MAR06831, EC 3.1.6.2
   3,3-diiodo-L-thyronine-4-O-sulfate + H2O => 3,3-diiodo-L-thyronine + H+ + sulfate  (cytosol)
   Genes: STS
   Evidence: PMID 8767510, 2765556, 7263841, 11861502, 3988241

100. MAR06834, EC 1.97.1.10
   3,3-diiodo-L-thyronine + iodide + NADP+ => NADPH + reverse triiodthyronine  (cytosol)
   Genes: DIO2 or DIO1 Closed in the default model.

101. MAR06838, EC 2.8.2.-
   PAPS + reverse triiodthyronine => 3,5,3-triiodothyronine-4-sulfate + H+ + PAP  (cytosol)
   Genes: SULT1B1 or SULT1C2
   Evidence: PMID 10199779, 9463486, 8767510, 11397879, 12039030

102. MAR06839, EC 3.1.6.2
   3,5,3-triiodothyronine-4-sulfate + H2O => H+ + reverse triiodthyronine + sulfate  (cytosol)
   Genes: STS
   Evidence: PMID 3988241, 8767510, 2765556, 7263841, 11861502

103. MAR06844, EC 2.8.2.-
   3,5-diiodo-L-thyronine + PAPS => 3,5-diiodo-L-thyronine-4-O-sulfate + H+ + PAP  (cytosol)
   Genes: SULT1B1 or SULT1C2
   Evidence: PMID 10199779, 9463486, 8767510, 11397879, 12039030

104. MAR06845, EC 3.1.6.2
   3,5-diiodo-L-thyronine-4-O-sulfate + H2O => 3,5-diiodo-L-thyronine + H+ + sulfate  (cytosol)
   Genes: STS
   Evidence: PMID 3988241, 8767510, 2765556, 7263841, 11861502

105. MAR06850, EC 2.8.2.-
   3-monoiodo-L-thyronine + PAPS => 3-monoiodo-L-thyronine-4-O-sulfate + H+ + PAP  (cytosol)
   Genes: SULT1B1 or SULT1C2
   Evidence: PMID 10199779, 9463486, 8767510, 11397879, 12039030

106. MAR06851, EC 3.1.6.2
   3-monoiodo-L-thyronine-4-O-sulfate + H2O => 3-monoiodo-L-thyronine + H+ + sulfate  (cytosol)
   Genes: STS
   Evidence: PMID 3988241, 8767510, 2765556, 7263841, 11861502

Subsystem: Phenylalanine, tyrosine and tryptophan biosynthesis